Exchange/demand reaction in Streptococcus gallolyticus subsp gallolyticus ATCC 43143
Subsystem of AGORA2 Streptococcus gallolyticus subsp gallolyticus ATCC 43143, a genome-scale metabolic model of Streptococcus gallolyticus subsp gallolyticus ATCC 43143, version 2.01. It holds 152 reactions and 110 genes.

reaction | equation | compartment | EC | gene rule | PMID
Demand for ATP, Cytosolic | ATP + H2O -> ADP + H+ + phosphate | cytosol | - | - | -
DNA replication | -> DNA replication | cytosol | - | g.3836.peg.1887 and g.3836.peg.1884 and g.3836.peg.506 and unknown gene and g.3836.peg.2191 and g.3836.peg.1208 and g.3836.peg.2246 and g.3836.peg.868 and g.3836.peg.1028 and g.3836.peg.2166 and g.3836.peg.365 and g.3836.peg.509 and g.3836.peg.2283 and g.3836.peg.527 and g.3836.peg.184 and g.3836.peg.809 and g.3836.peg.403 and g.3836.peg.332 and unknown gene and g.3836.peg.2280 and g.3836.peg.898 and g.3836.peg.1220 and g.3836.peg.4 | -
Protein biosynthesis | -> Protein biosynthesis | cytosol | - | g.3836.peg.1808 and g.3836.peg.1159 and g.3836.peg.1775 and g.3836.peg.923 and g.3836.peg.1325 and g.3836.peg.1161 and g.3836.peg.1896 and g.3836.peg.1373 and g.3836.peg.1647 and g.3836.peg.1350 and g.3836.peg.779 and g.3836.peg.1066 and g.3836.peg.1021 and g.3836.peg.1952 and g.3836.peg.1925 and g.3836.peg.1082 and g.3836.peg.1856 and g.3836.peg.2041 and g.3836.peg.483 and g.3836.peg.1009 and g.3836.peg.44 and g.3836.peg.1206 and g.3836.peg.639 and g.3836.peg.351 and g.3836.peg.1872 and g.3836.peg.746 and g.3836.peg.1531 and g.3836.peg.284 and g.3836.peg.754 and (g.3836.peg.1562 or g.3836.peg.1421) and g.3836.peg.1882 and g.3836.peg.2145 and g.3836.peg.1765 and g.3836.peg.715 and g.3836.peg.1680 and g.3836.peg.424 and g.3836.peg.2163 and g.3836.peg.1141 and g.3836.peg.1427 and g.3836.peg.1232 and g.3836.peg.1777 and g.3836.peg.1499 and g.3836.peg.1753 and g.3836.peg.98 and g.3836.peg.763 and g.3836.peg.1317 and g.3836.peg.1006 and g.3836.peg.1157 and g.3836.peg.1016 and g.3836.peg.2136 and g.3836.peg.949 and g.3836.peg.1493 and unknown gene and g.3836.peg.1205 and g.3836.peg.973 and g.3836.peg.1684 and g.3836.peg.183 and g.3836.peg.168 and g.3836.peg.514 and g.3836.peg.2240 and g.3836.peg.1020 and g.3836.peg.3 and g.3836.peg.1696 and g.3836.peg.2282 and g.3836.peg.1515 and g.3836.peg.610 and g.3836.peg.1577 and g.3836.peg.1685 and g.3836.peg.53 and g.3836.peg.1167 and g.3836.peg.1060 and g.3836.peg.1119 and g.3836.peg.1257 and g.3836.peg.1007 and g.3836.peg.1166 and g.3836.peg.2210 and g.3836.peg.1040 | -
RNA transcription | -> RNA transcription | cytosol | - | g.3836.peg.2028 and g.3836.peg.139 and g.3836.peg.470 and g.3836.peg.915 and g.3836.peg.290 and g.3836.peg.1244 and g.3836.peg.154 and g.3836.peg.2069 and g.3836.peg.2216 and g.3836.peg.187 and g.3836.peg.1693 and unknown gene and g.3836.peg.1865 | -
Boundary reactions, cytosol, leaves the system: 4-Hydroxy-benzyl alcohol; 5-Methylthio-D-ribose; Hydroquinone; Sodium; Biotin; 5-Deoxyadenosine; L-homocysteine; teichuronic acid (GlcA + GalNac, 45 repeating unit).
Boundary reactions, cytosol, both ways: 4,5-dihydroxy-2,3-pentanedione; Produced biomass; Peptidoglycan polymer (n-1 subunits); Sulfur.
Boundary reactions, extracellular space, both ways: 1,2-Diacyl-sn-glycerol (dioctadecanoyl, n-C18:0); meso-2,6-Diaminoheptanedioate; L-dopa; 5-hydroxy-L-tryptophan; 7-Aminoclonazepam; chenodeoxycholate; L-cysteate(1-); Tyr-194 of apo-glycogenin protein (primer for glycogen synthesis); Acetate; Acetaldehyde; N-acetyl-D-glucosamine; (R)-Acetoin; L-alanyl-L-aspartate; L-alanyl-L-glutamine; L-alanyl-L-glutamate; L-alanylglycine; L-alanyl-L-histidine; L-alanyl-L-leucine; L-alanyl-L-threonine; 7-Amino Nitrozepam; L-arabinose; Arbutin; Biotin; butanesulfonate; calcium(2+); Cadmium; cellobiose; L-cysteinylglycine; Chloramphenicol; Cholate; Chloride; Carbon dioxide; Co2+; Cu2+; L-cysteine; Clonazepam; glycochenodeoxycholate; Diacetyl; Dopamine; ethanesulfonate; Ethanol; Fe2+; Fe3+; Folate; Formate; D-Fructose; galactitol; D-Glucosamine; glycolaldehyde; glycocholate; D-glucose; L-glutamine; L-glutamate; Glycine; Glycyl-L-asparagine; Glycyl-L-aspartate; glycine betaine; Glycerol; Gly-Cys; Glycyl-L-glutamine; Glycyl-L-glutamate; glycogen, structure 2 (glycogenin-1,6-{7[1,4-Glc], 4[1,4-Glc]}); glycogen, structure 4 (glycogenin-1,6-{2[1,4-Glc], [1,4-Glc]}); glycogen, structure 5 (glycogenin-2[1,4-Glc]); Glycylleucine; Glycyl-L-methionine; Glycylphenylalanine; Glycylproline; Glycyl-L-tyrosine; Guanine; proton; Water; hexanesulfonate; Hg2+; L-isoleucine; Isethionic acid; potassium; L-lactate; Lactose; L-leucine; L-lysine; Maltose; Maltohexaose; maltotriose; D-Mannose; D-Methionine; L-methionine; L-methionyl-L-alanine; L-Methionine Sulfoxide; magnesium; Mn2+; D-Mannitol; 3-(n-Morpholino)Propanesulfonic Acid; Menaquinone 8; methanesulfonate; Sodium; Nicotinate; Nitrosochloramphenicol; Ammonium; Nitrazepam, Benzalin, Neozepam; O2; Lead; L-phenylalanine; Protoheme; hydrogenphosphate; (R)-Pantothenate; L-proline; Putrescine; Pyridoxamine; Pyridoxal; Pyridoxine; Ubiquinone-8; Riboflavin; Salicin; D-glucitol; Siroheme; sulfate; Spermidine; Serotonin; starch, structure 1 (1,6-{7[1,4-Glc], 4[1,4-Glc]}); starch, structure 2 (1,6-{2[1,4-Glc], [1,4-Glc]}); Stachyose; Succinate; Sucrose; sulfoacetate; Taurine; taurocholate; taurochenodeoxycholate; Thiamin; Trehalose; Tryptamine; uracil; L-valine; Xanthine; aldehydo-D-xylose; Zinc.

Genes: g.3836.peg.1887, g.3836.peg.1884, g.3836.peg.506, g.3836.peg.2191, g.3836.peg.1208, g.3836.peg.2246, g.3836.peg.868, g.3836.peg.1028, g.3836.peg.2166, g.3836.peg.365, g.3836.peg.509, g.3836.peg.2283, g.3836.peg.527, g.3836.peg.184, g.3836.peg.809, g.3836.peg.403, g.3836.peg.332, g.3836.peg.2280, g.3836.peg.898, g.3836.peg.1220, g.3836.peg.4, g.3836.peg.1808, g.3836.peg.1159, g.3836.peg.1775, g.3836.peg.923, g.3836.peg.1325, g.3836.peg.1161, g.3836.peg.1896, g.3836.peg.1373, g.3836.peg.1647, g.3836.peg.1350, g.3836.peg.779, g.3836.peg.1066, g.3836.peg.1021, g.3836.peg.1952, g.3836.peg.1925, g.3836.peg.1082, g.3836.peg.1856, g.3836.peg.2041, g.3836.peg.483, g.3836.peg.1009, g.3836.peg.44, g.3836.peg.1206, g.3836.peg.639, g.3836.peg.351, g.3836.peg.1872, g.3836.peg.746, g.3836.peg.1531, g.3836.peg.284, g.3836.peg.754, g.3836.peg.1562, g.3836.peg.1421, g.3836.peg.1882, g.3836.peg.2145, g.3836.peg.1765, g.3836.peg.715, g.3836.peg.1680, g.3836.peg.424, g.3836.peg.2163, g.3836.peg.1141, g.3836.peg.1427, g.3836.peg.1232, g.3836.peg.1777, g.3836.peg.1499, g.3836.peg.1753, g.3836.peg.98, g.3836.peg.763, g.3836.peg.1317, g.3836.peg.1006, g.3836.peg.1157, g.3836.peg.1016, g.3836.peg.2136, g.3836.peg.949, g.3836.peg.1493, g.3836.peg.1205, g.3836.peg.973, g.3836.peg.1684, g.3836.peg.183, g.3836.peg.168, g.3836.peg.514, g.3836.peg.2240, g.3836.peg.1020, g.3836.peg.3, g.3836.peg.1696, g.3836.peg.2282, g.3836.peg.1515, g.3836.peg.610, g.3836.peg.1577, g.3836.peg.1685, g.3836.peg.53, g.3836.peg.1167, g.3836.peg.1060, g.3836.peg.1119, g.3836.peg.1257, g.3836.peg.1007, g.3836.peg.1166, g.3836.peg.2210, g.3836.peg.1040, g.3836.peg.2028, g.3836.peg.139, g.3836.peg.470, g.3836.peg.915, g.3836.peg.290, g.3836.peg.1244, g.3836.peg.154, g.3836.peg.2069, g.3836.peg.2216, g.3836.peg.187, g.3836.peg.1693, g.3836.peg.1865